One subsystem of AGORA2 Klebsiella pneumoniae subsp pneumoniae ST258 K26BO, a genome-scale metabolic model of Klebsiella pneumoniae subsp pneumoniae ST258 K26BO, version 2.01: 10 reactions and 18 genes.
Reactions are grouped by the subsystem they have in other AGORA2 strains.

- D-Glutamate <-> 5-Oxo-D-proline + Water in the cytoplasm. D-Glutamate hydro-lyase (cyclizing), encoded by BN426_RS04250.
- D-Glutamate <-> L-glutamate in the cytoplasm. glutamate racemase (EC 5.1.1.3), encoded by WP_002883026.1 or BN426_RS12455 or WP_002883394.1 or BN426_RS21815. MetaNetX MNXR31606.
- 4-Aminobutanoate + 2-Oxoglutarate <-> L-glutamate + Succinic semialdehyde in the cytoplasm. 4-aminobutyrate transaminase (EC 2.6.1.19), encoded by BN426_RS07975. MetaNetX MNXR30569.
- ATP + L-glutamate + proton <-> ADP + L-Glutamyl 1-phosphate in the cytoplasm. ATP:L-glutamate 1-phosphotransferase, encoded by WP_002916508.1 or BN426_RS05140.
- ATP + L-glutamate + Ammonium -> ADP + L-glutamine + proton + hydrogenphosphate in the cytoplasm. Glutamine Synthetase (EC 6.3.1.2), encoded by WP_002882753.1 or BN426_RS06450. Rhea 16172; KEGG R00253; MetaNetX MNXR100024.
- L-glutamine + Water -> L-glutamate + Ammonium in the cytoplasm. glutaminase (EC 1.4.1.13, 1.4.7.1, 3.5.1.2, 3.5.1.38, 4.3.3.6, 6.3.4.2, 6.3.5.2, 6.3.5.4, 6.3.5.5), encoded by BN426_RS06015 or WP_002904596.1. Rhea 15892; KEGG R00256; MetaNetX MNXR100030.
- L-glutamate + proton -> 4-Aminobutanoate + Carbon dioxide in the cytoplasm. Glutamate Decarboxylase (EC 4.1.1.15), encoded by WP_002916576.1. Rhea 17788; KEGG R00261; MetaNetX MNXR95942.
- L-glutamate + Water + Nicotinamide adenine dinucleotide -> 2-Oxoglutarate + proton + Nicotinamide adenine dinucleotide - reduced + Ammonium in the cytoplasm. glutamate dehydrogenase (NAD) (EC 1.4.1.4), encoded by BN426_RS02515. MetaNetX MNXR82979.
- L-glutamate + Water + Nicotinamide adenine dinucleotide phosphate <-> 2-Oxoglutarate + proton + Nicotinamide adenine dinucleotide phosphate - reduced + Ammonium in the cytoplasm. glutamate dehydrogenase (NADP) (EC 1.4.1.4), encoded by BN426_RS23990 or BN426_RS02515. MetaNetX MNXR82980.
- 2 L-glutamate + Nicotinamide adenine dinucleotide phosphate <-> 2-Oxoglutarate + L-glutamine + proton + Nicotinamide adenine dinucleotide phosphate - reduced in the cytoplasm. L-Glutamate:NADP+ oxidoreductase (transaminating) (EC 1.4.1.13), encoded by BN426_RS14595 and (BN426_RS14590 or BN426_RS11130). MetaNetX MNXR31609.

Subsystem: Glutamate metabolism